# Ubiquinone and other terpenoid-quinone biosynthesis - Alteromonas mediterranea DE1
KEGG pathway amaa00130
Organism: Alteromonas mediterranea DE1 (Prokaryotes > Bacteria > other Gammaproteobacteria > Alteromonas)
Genes are placed on KEGG's reference pathway by orthology. The organism may not use every step.
Class: Metabolism > Metabolism of cofactors and vitamins

[Ubiquinone biosynthesis, prokaryotes, chorismate (+ polyprenyl-PP) => ubiquinol (module M00117, complete in this genome)]
(1) Chorismate <=> 4-Hydroxybenzoate. 4-Hydroxybenzoate + Pyruvate <=> Chorismate (R01302, EC 4.1.3.40). Catalysed by chorismate lyase: amad1_00335.
(2) 4-Hydroxybenzoate + all-trans-Polyprenyl diphosphate => 4-Hydroxy-3-polyprenylbenzoate. all-trans-Polyprenyl diphosphate + 4-Hydroxybenzoate <=> 4-Hydroxy-3-polyprenylbenzoate + Diphosphate (R05000, EC 2.5.1.39). Catalysed by 4-hydroxybenzoate polyprenyltransferase: amad1_00340.
(3) 4-Hydroxy-3-polyprenylbenzoate => 2-Polyprenylphenol. 2-Polyprenylphenol + CO2 <=> 4-Hydroxy-3-polyprenylbenzoate (R04985, EC 4.1.1.98). Catalysed by 4-hydroxy-3-polyprenylbenzoate decarboxylase: amad1_18045; flavin prenyltransferase: amad1_01035.
(4) 2-Polyprenylphenol => 2-Polyprenyl-6-hydroxyphenol. 2-Polyprenylphenol + NADPH + H+ + Oxygen <=> 2-Polyprenyl-6-hydroxyphenol + NADP+ + H2O (R08768, EC 1.14.13.240). Catalysed by 2-polyprenylphenol 6-hydroxylase: amad1_14880.
(5) 2-Polyprenyl-6-hydroxyphenol => 2-Polyprenyl-6-methoxyphenol. 2-Polyprenyl-6-hydroxyphenol + S-Adenosyl-L-methionine <=> 2-Polyprenyl-6-methoxyphenol + S-Adenosyl-L-homocysteine (R08769, EC 2.1.1.222). Catalysed by 2-polyprenyl-6-hydroxyphenyl methylase / 3-demethylubiquinone-9 3-methyltransferase: amad1_11150, amad1_18735.
(6) 2-Polyprenyl-6-methoxyphenol => 2-Methoxy-6-all-trans-polyprenyl-1,4-benzoquinol. 2-Polyprenyl-6-methoxyphenol + Oxygen <=> 2-Methoxy-6-all-trans-polyprenyl-1,4-benzoquinol + H2O (R12658, EC 1.14.13.-). Catalysed by 2-octaprenyl-6-methoxyphenol hydroxylase: amad1_14885.
(7) 2-Methoxy-6-all-trans-polyprenyl-1,4-benzoquinol => 5-Methoxy-2-methyl-3-(all-trans-polyprenyl)benzene-1,4-diol. S-Adenosyl-L-methionine + 2-Methoxy-6-all-trans-polyprenyl-1,4-benzoquinol <=> S-Adenosyl-L-homocysteine + 5-Methoxy-2-methyl-3-(all-trans-polyprenyl)benzene-1,4-diol (R09737, EC 2.1.1.201). Catalysed by demethylmenaquinone methyltransferase / 2-methoxy-6-polyprenyl-1,4-benzoquinol methylase: amad1_18125.
(8) 5-Methoxy-2-methyl-3-(all-trans-polyprenyl)benzene-1,4-diol => 3-Demethylubiquinol. 5-Methoxy-2-methyl-3-(all-trans-polyprenyl)benzene-1,4-diol + Reduced acceptor + Oxygen <=> 3-Demethylubiquinol + Acceptor + H2O (R12067, EC 1.14.99.60). Catalysed by 3-demethoxyubiquinol 3-hydroxylase: amad1_07610; 3-demethoxyubiquinol 3-hydroxylase: amad1_09385.
(9) 3-Demethylubiquinol => Ubiquinol. S-Adenosyl-L-methionine + 3-Demethylubiquinol <=> S-Adenosyl-L-homocysteine + Ubiquinol (R12657, EC 2.1.1.64). Catalysed by 2-polyprenyl-6-hydroxyphenyl methylase / 3-demethylubiquinone-9 3-methyltransferase: amad1_11150, amad1_18735.

[Further reactions]
* Demethylmenaquinol => Menaquinol. Demethylmenaquinol + S-Adenosyl-L-methionine <=> Menaquinol + S-Adenosyl-L-homocysteine (R09736, EC 2.1.1.163). Catalysed by demethylmenaquinone methyltransferase / 2-methoxy-6-polyprenyl-1,4-benzoquinol methylase: amad1_18125.
* Phylloquinone => Phylloquinol. Phylloquinone + NADH + H+ <=> Phylloquinol + NAD+ (R03816, EC 1.6.5.2). Catalysed by NAD(P)H dehydrogenase (quinone): amad1_11235.
* Links 2-Polyprenyl-3-methyl-6-methoxy-1,4-benzoquinone and 2-Polyprenyl-3-methyl-5-hydroxy-6-methoxy-1,4-benzoquinone. 2-Polyprenyl-3-methyl-6-methoxy-1,4-benzoquinone + Reduced acceptor + Oxygen <=> 2-Polyprenyl-3-methyl-5-hydroxy-6-methoxy-1,4-benzoquinone + Acceptor + H2O (R08775, EC 1.14.13.-). Catalysed by 3-demethoxyubiquinol 3-hydroxylase: amad1_07610; 3-demethoxyubiquinol 3-hydroxylase: amad1_09385.
* Menaquinone => Menaquinol. Menaquinone + H+ + NADH <=> Menaquinol + NAD+ (R02964, EC 1.6.5.2). Catalysed by NAD(P)H dehydrogenase (quinone): amad1_11235.
* 3-(4-Hydroxyphenyl)pyruvate => Homogentisate. 3-(4-Hydroxyphenyl)pyruvate + Oxygen <=> Homogentisate + CO2 (R02521, EC 1.13.11.27). Catalysed by 4-hydroxyphenylpyruvate dioxygenase: amad1_07900.
* 2-Polyprenyl-6-methoxyphenol + Oxygen <=> 2-Polyprenyl-6-methoxy-1,4-benzoquinone + H2O (R08773, EC 1.14.13.-). Catalysed by 2-octaprenyl-6-methoxyphenol hydroxylase: amad1_14885.
* 2-Polyprenyl-6-methoxy-1,4-benzoquinone + S-Adenosyl-L-methionine <=> 2-Polyprenyl-3-methyl-6-methoxy-1,4-benzoquinone + S-Adenosyl-L-homocysteine (R08774). Catalysed by demethylmenaquinone methyltransferase / 2-methoxy-6-polyprenyl-1,4-benzoquinol methylase: amad1_18125.

[Modules complete in this genome]
* Ubiquinone biosynthesis, prokaryotes, chorismate (+ polyprenyl-PP) => ubiquinol (M00117)
